EMBL GEMs Prevotella multisaccharivorax DSM 17128: Oxidative Phosphorylation
Organism: Prevotella multisaccharivorax DSM 17128
13 reactions and 14 genes.
The model file names no subsystems; reactions are grouped by the subsystem or pathway that their identifiers have in BiGG, VMH, KEGG or MetaCyc, so a group may be only a fragment of its pathway.

1. Calcium transport via ABC system, EC 3.6.3.8
   ATP [cytosol] + H2O [cytosol] + Calcium [extracellular space] => ADP [cytosol] + Calcium [cytosol] + H+ [cytosol] + Phosphate [cytosol]
   Genes: WP_007572816.1

2. Cytochrome oxidase bd (ubiquinol-8: 2 protons)
   2 H+ [cytosol] + 0.5 O2 [cytosol] + Ubiquinol-8 [cytosol] => H2O [cytosol] + Ubiquinone-8 [cytosol] + 2 H+ [extracellular space]
   Genes: WP_007575831.1 and WP_007575832.1

3. Cytochrome oxidase bd (ubiquinol-8: 2 protons) (periplasm)
   2 H+ [cytosol] + 0.5 O2 [cytosol] + Ubiquinol-8 [cytosol] => H2O [cytosol] + Ubiquinone-8 [cytosol] + 2 H+ [periplasm]
   Genes: WP_007575831.1 and WP_007575832.1

4. Glycerol-3-phosphate dehydrogenase (ubiquinone-8)
   Glycerol 3-phosphate + Ubiquinone-8 => Dihydroxyacetone phosphate + Ubiquinol-8  (cytosol)
   Genes: WP_007573411.1 and WP_007573413.1

5. Glycerol-3-phosphate dehydrogenase (menaquinone-8)
   Glycerol 3-phosphate + Menaquinone 8 => Dihydroxyacetone phosphate + Menaquinol 8  (cytosol)
   Genes: WP_007573411.1 and WP_007573413.1

6. NADH dehydrogenase (menaquinone-8 & 0 protons)
   H+ + Menaquinone 8 + NADH => Menaquinol 8 + NAD+  (cytosol)
   Genes: WP_007573039.1

7. NADH dehydrogenase (ubiquinone-8 )
   H+ + NADH + Ubiquinone-8 => NAD+ + Ubiquinol-8  (cytosol)
   Genes: WP_007573039.1 or WP_007574928.1

8. NAD transhydrogenase, EC 1.6.1.3
   NAD+ + NADPH => NADH + NADP+  (cytosol)
   Genes: WP_007573284.1

9. QRr
   H+ + NADPH + Ubiquinone => NADP+ + Ubiquinol  (cytosol)
   Genes: WP_007574854.1

10. Thioredoxin reductase (NADPH), EC 1.8.1.9
   H+ + NADPH + Oxidized thioredoxin => NADP+ + Reduced thioredoxin  (cytosol)
   Genes: WP_007574567.1 or WP_007575378.1 or WP_007575380.1 or (WP_007573562.1 and WP_007574567.1) or (WP_007573819.1 and WP_007574567.1)

11. Glycerol-3-phosphate dehydrogenase (demethylmenaquinone-8), EC 1.1.99.5
   2-Demethylmenaquinone 8 + Glycerol 3-phosphate => 2-Demethylmenaquinol 8 + Dihydroxyacetone phosphate  (cytosol)
   Genes: WP_007573411.1 and WP_007573413.1

12. Trimethylamine N-oxide reductase (demethylmenaquinol 8)
   2-Demethylmenaquinol 8 [cytosol] + H+ [extracellular space] + Trimethylamine N-oxide [extracellular space] => 2-Demethylmenaquinone 8 [cytosol] + H2O [extracellular space] + Trimethylamine [extracellular space]

13. NADH dehydrogenase (demethylmenaquinone-8 & 0 protons)
   2-Demethylmenaquinone 8 + H+ + NADH => 2-Demethylmenaquinol 8 + NAD+  (cytosol)
   Genes: WP_007573039.1

Genes: WP_007572816.1, WP_007575831.1, WP_007575832.1, WP_007573411.1, WP_007573413.1, WP_007573039.1, WP_007574928.1, WP_007573284.1, WP_007574854.1, WP_007574567.1, WP_007575378.1, WP_007575380.1, WP_007573562.1, WP_007573819.1